Model Exported from COBRA Toolbox (hongzhonglu/yeast_GEM_multi_omics_analysis): Pyrimidine metabolism
Organism: Saccharomyces cerevisiae S288C
40 reactions and 28 genes.

1. carbamoyl-phosphate synthase (glutamine-hydrolysing) (r_0250)
   2 ATP + bicarbonate + H2O + L-glutamine -> 2 ADP + carbamoyl phosphate + 2 H+ + L-glutamate + phosphate  (cytoplasm)
   Genes: URA2 [YJL130C] and CPA2 [YJR109C] and CPA1 [YOR303W]

2. aspartate carbamoyltransferase (r_0214)
   carbamoyl phosphate + L-aspartate -> H+ + N-carbamoyl-L-aspartate + phosphate  (cytoplasm)
   Genes: URA2 [YJL130C]

3. dihydroorotase (r_0349)
   (S)-dihydroorotate + H2O <-> H+ + N-carbamoyl-L-aspartate  (cytoplasm)
   Genes: URA4 [YLR420W]

4. dCMP deaminase (r_0326)
   dCMP + H+ + H2O <-> ammonium + dUMP  (cytoplasm)
   Genes: DCD1 [YHR144C]

5. thymidylate synthase (r_1045)
   5,10-methylenetetrahydrofolate + dUMP -> dihydrofolic acid + dTMP  (cytoplasm)
   Genes: CDC21 [YOR074C]

6. uridylate kinase (dUMP) (r_1079)
   ATP + dUMP -> ADP + dUDP  (cytoplasm)
   Genes: URA6 [YKL024C]

7. 5'-nucleotidase (dUMP) (r_1618)
   dUMP + H2O -> 2'-deoxyuridine + phosphate  (cytoplasm)

8. deoxyuridine kinase (ATP:deoxyuridine) (r_1734)
   2'-deoxyuridine + ATP -> ADP + dUMP + H+  (cytoplasm)

9. dihydoorotic acid dehydrogenase (r_0453)
   (S)-dihydroorotate + fumarate -> orotate + succinate  (cytoplasm)
   Genes: URA1 [YKL216W]

10. orotate phosphoribosyltransferase (r_0820)
   diphosphate + orotidine 5'-(dihydrogen phosphate) <-> orotate + PRPP  (cytoplasm)
   Genes: URA5 [YML106W] or URA10 [YMR271C]

11. nucleoside-diphosphate kinase (ATP:UDP) (r_0811)
   ATP + UDP -> ADP + UTP  (cytoplasm)
   Genes: YNK1 [YKL067W]

12. CTP synthase (glutamine) (r_0306)
   ATP + H2O + L-glutamine + UTP -> ADP + CTP + 2 H+ + L-glutamate + phosphate  (cytoplasm)
   Genes: URA7 [YBL039C] or URA8 [YJR103W]

13. ribonucleoside-triphosphate reductase (CTP) (r_0971)
   CTP + H+ + TRX1 -> dCTP + H2O + TRX1 disulphide  (cytoplasm)
   Genes: TRX2 [YGR209C]
   Note: alternative MetaNetX ID MNXR137378 (PR #220) | model.S(601,742) curated (PR #222)

14. CTP synthase (NH3) (r_0307)
   ammonium + ATP + UTP -> ADP + CTP + 2 H+ + phosphate  (cytoplasm)
   Genes: URA7 [YBL039C] or URA8 [YJR103W]

15. ribonucleoside-triphosphate reductase (UTP) (r_0973)
   H+ + UTP + TRX1 -> dUTP + H2O + TRX1 disulphide  (cytoplasm)
   Genes: TRX2 [YGR209C]
   Note: alternative MetaNetX ID MNXR137379 (PR #220) | model.S(601,744) curated (PR #222)

16. dUTP diphosphatase (r_0364)
   dUTP + H2O -> diphosphate + dUMP + H+  (cytoplasm)
   Genes: HAM1 [YJR069C] or DUT1 [YBR252W]

17. orotidine-5'-phosphate decarboxylase (r_0821)
   H+ + orotidine 5'-(dihydrogen phosphate) -> CO2 + UMP  (cytoplasm)
   Genes: URA3 [YEL021W]

18. UMP kinase (r_1072)
   ATP + UMP -> ADP + UDP  (cytoplasm)
   Genes: URA6 [YKL024C]

19. ribonucleotide reductase (r_0977)
   CDP + H+ + TRX1 -> dCDP + H2O + TRX1 disulphide  (cytoplasm)
   Genes: RNR1 [YER070W] or RNR4 [YGR180C] or RNR3 [YIL066C] or RNR2 [YJL026W]
   Note: alternative MetaNetX ID MNXR137339 (PR #220) | model.S(607,748) curated (PR #222)

20. UMP kinase (r_1073)
   ATP + UMP -> ADP + UDP  (cytoplasm)
   Genes: URA6 [YKL024C]

21. uridylate kinase (dUMP) (r_1080)
   ATP + dUMP -> ADP + dUDP  (cytoplasm)
   Genes: URA6 [YKL024C]

22. CMP nucleosidase (r_1690)
   CMP + H2O -> cytosine + ribose-5-phosphate  (cytoplasm)

23. cytosine deaminase (r_0318)
   cytosine + H+ + H2O -> ammonium + uracil  (cytoplasm)
   Genes: FCY1 [YPR062W]

24. yUMP synthetase (r_1095)
   ribose-5-phosphate + uracil <-> H2O + pseudouridine 5'-phosphate  (cytoplasm)
   Genes: DEG1 [YFL001W] or PUS2 [YGL063W] or PUS4 [YNL292W] or PUS1 [YPL212C]

25. pyrimidine-nucleoside phosphorylase (uracil) (r_2031)
   phosphate + uridine <-> alpha-D-ribose 1-phosphate(2-) + uracil  (cytoplasm)

26. cytidylate kinase (CMP) (r_1703)
   ATP + CMP -> ADP + CDP  (cytoplasm)
   Genes: URA6 [YKL024C]

27. nucleoside diphosphate kinase (r_0795)
   ATP + CDP -> ADP + CTP  (cytoplasm)
   Genes: YNK1 [YKL067W]

28. ribonucleotide reductase (r_0976)
   CDP + H+ + TRX1 -> dCDP + H2O + TRX1 disulphide  (cytoplasm)
   Genes: RNR1 [YER070W] or RNR4 [YGR180C] or RNR3 [YIL066C] or RNR2 [YJL026W]
   Note: alternative MetaNetX ID MNXR137339 (PR #220) | model.S(601,747) curated (PR #222)

29. cytidylate kinase (dCMP) (r_1704)
   ATP + dCMP <-> ADP + dCDP  (cytoplasm)
   Genes: URA6 [YKL024C]

30. alkaline phosphatase (r_4357)
   H2O + uridine 2'-phosphate -> phosphate + uridine  (cytoplasm)

31. uridine kinase (ATP:uridine) (r_1077)
   ATP + uridine -> ADP + H+ + UMP  (cytoplasm)
   Genes: DAS2 [YDR020C] or URK1 [YNR012W]

32. uridine kinase (GTP:uridine) (r_1078)
   GTP + uridine -> GDP + H+ + UMP  (cytoplasm)
   Genes: DAS2 [YDR020C] or URK1 [YNR012W]

33. Uridine 3'-monophosphate phosphohydrolase (r_4359)
   H2O + 3'-UMP -> phosphate + uridine  (cytoplasm)

34. alkaline phosphatase (r_4370)
   H2O + cytidine 2'-phosphate -> cytidine + phosphate  (cytoplasm)

35. cytidine kinase (GTP) (r_0315)
   cytidine + GTP -> CMP + GDP + H+  (cytoplasm)
   Genes: URK1 [YNR012W]

36. cytidine kinase (ATP) (r_4747)
   ATP + cytidine -> ADP + CMP + H+  (cytoplasm)
   Genes: URK1 [YNR012W] or DAS2 [YDR020C]
   Note: New rxns from databases curation (PR #304)

37. deoxynucleotide 3'-phosphatase (r_4413)
   H2O + thymidine 3'-monophosphate -> phosphate + thymidine  (cytoplasm)

38. thymidine kinase (ATP:thymidine) (r_2074)
   ATP + thymidine -> ADP + dTMP + H+  (cytoplasm)

39. nucleotide-specific phosphatase (thymidine 5'-monophosphate) (r_4436)
   H2O + thymidine 5'-monophosphate -> phosphate + thymidine  (cytoplasm)
   Note: added after the Biolog update (PR #149); thymidine 5'-monophosphate_P Source

40. 5-methylcytosine deaminase (r_4764)
   H+ + H2O + 5-methylcytosine -> ammonium + thymine  (cytoplasm)
   Genes: FCY1 [YPR062W]
   Note: New rxns from databases curation (PR #304)

Genes: URA2, CPA2, CPA1, URA7, URA8, URK1, FCY1, DCD1, URA4, HAM1, DUT1, URA1, YNK1, URA5, URA10, URA3, TRX2, RNR1, RNR4, RNR3, RNR2, CDC21, URA6, DAS2, DEG1, PUS2, PUS4, PUS1